One subsystem of JX_bin_12_pep (JianfengLiu1/Biohydrogen_GEMs_iMeta), a genome-scale metabolic model of an organism or community that the file does not name: 3 reactions and 2 genes.
The model file names no subsystems; reactions are grouped by the subsystem or pathway that their identifiers have in BiGG, VMH, KEGG or MetaCyc, so a group may be only a fragment of its pathway.

reaction | equation | compartment | EC | gene rule | PMID
Fatty acid  CoA ligase  hexadecanoate | ATP + CoA + Hexadecanoate (n-C16:0) → AMP + Palmitoyl-CoA (n-C16:0CoA) + Diphosphate | cytosol | 6.2.1.3 | JX_bin_12_GM000767 or JX_bin_12_GM001203 | -
Fatty acid  CoA ligase  hexadecenoate | ATP + CoA + Hexadecenoate (n-C16:1) → AMP + Hexadecenoyl-CoA (n-C16:1CoA) + Diphosphate | cytosol | - | JX_bin_12_GM000767 or JX_bin_12_GM001203 | -
Fatty acid  CoA ligase  octadecenoate | ATP + CoA + Octadecenoate (n-C18:1) → AMP + Octadecenoyl-CoA (n-C18:1CoA) + Diphosphate | cytosol | - | JX_bin_12_GM000767 or JX_bin_12_GM001203 | -

Genes: JX_bin_12_GM000767, JX_bin_12_GM001203

Subsystem: Fatty acid activation